One subsystem of The Consensus Genome-Scale Metabolic Model of Yeast (hongzhonglu/digital_cell_course), a genome-scale metabolic model of Saccharomyces cerevisiae S288C: 18 reactions and 20 genes.

1. acetyl-CoA synthetase, EC 6.2.1.1
   acetate + ATP + CoA → acetyl-CoA + AMP + diphosphate  (cytoplasm)
   Genes: ACS1 [YAL054C] or ACS2 [YLR153C]
   Evidence: PMID 8910545

2. acetyl-CoA synthetase nuclear, EC 6.2.1.1
   acetate + ATP + CoA → acetyl-CoA + AMP + diphosphate  (nucleus)
   Genes: ACS2 [YLR153C]
   Evidence: PMID 16857587

3. homocitrate synthase, EC 2.3.3.14
   2-oxoglutarate + acetyl-CoA + H2O → CoA + H+ + homocitrate  (nucleus)
   Genes: LYS21 [YDL131W] or LYS20 [YDL182W]
   Note: MetaNetX ID curated (PR #220)

4. aldehyde dehydrogenase (acetylaldehyde, NADP), EC 1.2.1.5
   acetaldehyde + H2O + NADP(+) → acetate + 2 H+ + NADPH  (mitochondrion)
   Genes: ALD5 [YER073W] or ALD4 [YOR374W]
   Evidence: PMID 15256563

5. acetyl-CoA synthetase, EC 6.2.1.1
   acetate + ATP + CoA → acetyl-CoA + AMP + diphosphate  (mitochondrion)
   Genes: ACS1 [YAL054C]

6. homocitrate synthase, EC 2.3.3.14
   2-oxoglutarate + acetyl-CoA + H2O → CoA + H+ + homocitrate  (mitochondrion)
   Genes: LYS21 [YDL131W] or LYS20 [YDL182W]
   Note: MetaNetX ID curated (PR #220)

7. hydroxyacylglutathione hydrolase, EC 3.1.2.6
   (R)-S-lactoylglutathione + H2O → (R)-lactate + glutathione + H+  (mitochondrion)
   Genes: GLO4 [YOR040W]

8. (R)-lactate:ferricytochrome-c 2-oxidoreductase, EC 1.1.2.4, 1.1.99.-
   (R)-lactate + 2 ferricytochrome c → 2 ferrocytochrome c + pyruvate  (mitochondrion)
   Genes: (DLD2 [YDL178W] and CYC7 [YEL039C]) or (DLD2 [YDL178W] and CYC1 [YJR048W])
   Note: MetaNetX ID curated (PR #220)

9. (R)-2-hydroxyglutarate:pyruvate oxidoreductase, EC 1.1.99.40
   pyruvate + 2-hydroxyglutarate → (R)-lactate + 2-oxoglutarate  (mitochondrion)
   Genes: DLD2 [YDL178W] or DLD3 [YEL071W]

10. L-lactaldehyde:NADP+ 1-oxidoreductase, EC 1.1.1.-, 1.1.1.21, 1.1.1.265, 1.1.1.283
   H+ + methylglyoxal + NADPH → (S)-lactaldehyde + NADP(+)  (cytoplasm)
   Genes: GRE3 [YHR104W] or GRE2 [YOL151W]
   Evidence: PMID 12722185

11. lactaldehyde dehydrogenase
   (S)-lactaldehyde + H2O + NAD → (S)-lactate + 2 H+ + NADH  (cytoplasm)
   Genes: GRE2 [YOL151W]
   Evidence: PMID 3908097

12. malic enzyme (NAD), EC 1.1.1.38
   (S)-malate + NAD → CO2 + NADH + pyruvate  (mitochondrion)
   Genes: MAE1 [YKL029C]
   Evidence: PMID 9603875, 15491864, 22851014

13. malic enzyme (NADP), EC 1.1.1.38
   (S)-malate + NADP(+) → CO2 + NADPH + pyruvate  (mitochondrion)
   Genes: MAE1 [YKL029C]
   Evidence: PMID 9603875, 15491864, 22851014

14. (R)-lactate:ferricytochrome-c 2-oxidoreductase, EC 1.1.2.4, 1.1.99.-
   (R)-lactate [cytoplasm] + 2 ferricytochrome c [mitochondrion] → 2 ferrocytochrome c [mitochondrion] + pyruvate [cytoplasm]
   Genes: (DLD1 [YDL174C] and CYC7 [YEL039C]) or (DLD1 [YDL174C] and CYC1 [YJR048W]) or (CYC7 [YEL039C] and DLD3 [YEL071W]) or (DLD3 [YEL071W] and CYC1 [YJR048W])
   Note: MetaNetX ID curated (PR #220)

15. pyruvate carboxylase, EC 6.4.1.1
   ATP + bicarbonate + pyruvate → ADP + H+ + oxaloacetate + phosphate  (cytoplasm)
   Genes: PYC2 [YBR218C] or PYC1 [YGL062W]

16. oxaloacetate carboxy-lyase (pyruvate-forming), EC 4.1.3.17, 4.1.1.3
   H+ + oxaloacetate → CO2 + pyruvate  (cytoplasm)
   Genes: YER010C
   Note: added after new annotation (PR #142)

17. hydroxyacylglutathione hydrolase, EC 3.1.2.6
   (R)-S-lactoylglutathione + H2O → (R)-lactate + glutathione + H+  (cytoplasm)
   Genes: GLO2 [YDR272W]

18. lactoylglutathione lyase, EC 4.4.1.5
   glutathione + methylglyoxal → (R)-S-lactoylglutathione  (cytoplasm)
   Genes: GLO1 [YML004C]

Subsystem: Pyruvate metabolism